A KEGG organism pathway
Organism: Planctomyces sp. SH-PL62 (Prokaryotes > Bacteria > Planctomycetota > Planctomyces) (part 1 of 2)
Genes are placed on KEGG's reference pathway by orthology. The organism may not use every step.

[Reaction sequence 1]
(1) Pyruvate <=> (S)-2-Acetolactate. (S)-2-Acetolactate + CO2 <=> 2 Pyruvate (R00226, EC 2.2.1.6). Catalysed by acetolactate synthase I/II/III large subunit: ilvX (VT85_01855), ilvB_1 (VT85_02565), ilvB_2 (VT85_19270); acetolactate synthase I/III small subunit: ilvH (VT85_06790).
(2) (S)-2-Acetolactate <=> 3-Hydroxy-3-methyl-2-oxobutanoic acid (R05071, EC 1.1.1.86). Catalysed by ketol-acid reductoisomerase: ilvC (VT85_06785).
(3) 3-Hydroxy-3-methyl-2-oxobutanoic acid <=> (R)-2,3-Dihydroxy-3-methylbutanoate. (R)-2,3-Dihydroxy-3-methylbutanoate + NADP+ <=> 3-Hydroxy-3-methyl-2-oxobutanoic acid + NADPH + H+ (R04440, EC 1.1.1.86). Catalysed by ketol-acid reductoisomerase: ilvC.
Alternative to steps 2-3: (S)-2-Acetolactate => (R)-2,3-Dihydroxy-3-methylbutanoate. (R)-2,3-Dihydroxy-3-methylbutanoate + NADP+ <=> (S)-2-Acetolactate + NADPH + H+ (R04439, EC 1.1.1.86). Catalysed by ketol-acid reductoisomerase: ilvC.
(4) (R)-2,3-Dihydroxy-3-methylbutanoate <=> 3-Methyl-2-oxobutanoic acid. (R)-2,3-Dihydroxy-3-methylbutanoate <=> 3-Methyl-2-oxobutanoic acid + H2O (R04441, EC 4.2.1.9). Catalysed by dihydroxy-acid dehydratase: ilvD_2 (VT85_21645).
(5) 3-Methyl-2-oxobutanoic acid <=> L-Valine. L-Valine + 2-Oxoglutarate <=> 3-Methyl-2-oxobutanoic acid + L-Glutamate (R01214, EC 2.6.1.42). Catalysed by branched-chain amino acid aminotransferase: ilvE_1 (VT85_14145), ilvE_2 (VT85_19130).
(6) New starting compound: 2-Oxobutanoate <=> (S)-2-Aceto-2-hydroxybutanoate. Pyruvate + 2-Oxobutanoate <=> (S)-2-Aceto-2-hydroxybutanoate + CO2 (R08648, EC 2.2.1.6). Catalysed by acetolactate synthase I/II/III large subunit: ilvX, ilvB_1, ilvB_2; acetolactate synthase I/III small subunit: ilvH.
(7) (S)-2-Aceto-2-hydroxybutanoate <=> (R)-3-Hydroxy-3-methyl-2-oxopentanoate (R05069, EC 1.1.1.86). Catalysed by ketol-acid reductoisomerase: ilvC.
(8) (R)-3-Hydroxy-3-methyl-2-oxopentanoate <=> (R)-2,3-Dihydroxy-3-methylpentanoate. (R)-2,3-Dihydroxy-3-methylpentanoate + NADP+ <=> (R)-3-Hydroxy-3-methyl-2-oxopentanoate + NADPH + H+ (R05068, EC 1.1.1.86). Catalysed by ketol-acid reductoisomerase: ilvC.
(9) (R)-2,3-Dihydroxy-3-methylpentanoate <=> (S)-3-Methyl-2-oxopentanoic acid. (R)-2,3-Dihydroxy-3-methylpentanoate <=> (S)-3-Methyl-2-oxopentanoic acid + H2O (R05070, EC 4.2.1.9). Catalysed by dihydroxy-acid dehydratase: ilvD_2.
(10) (S)-3-Methyl-2-oxopentanoic acid <=> L-Isoleucine. L-Isoleucine + 2-Oxoglutarate <=> (S)-3-Methyl-2-oxopentanoic acid + L-Glutamate (R02199, EC 2.6.1.42). Catalysed by branched-chain amino acid aminotransferase: ilvE_1, ilvE_2.

[Reaction sequence 2]
(1) L-Aspartate <=> 4-Phospho-L-aspartate. ATP + L-Aspartate <=> ADP + 4-Phospho-L-aspartate (R00480, EC 2.7.2.4). Catalysed by aspartate kinase: lysC (VT85_00295).
(2) 4-Phospho-L-aspartate <=> L-Aspartate 4-semialdehyde. L-Aspartate 4-semialdehyde + Orthophosphate + NADP+ <=> 4-Phospho-L-aspartate + NADPH + H+ (R02291, EC 1.2.1.11). Catalysed by aspartate-semialdehyde dehydrogenase: asd (VT85_21625).
(3) L-Aspartate 4-semialdehyde <=> (2S,4S)-4-Hydroxy-2,3,4,5-tetrahydrodipicolinate. L-Aspartate 4-semialdehyde + Pyruvate <=> (2S,4S)-4-Hydroxy-2,3,4,5-tetrahydrodipicolinate + H2O (R10147, EC 4.3.3.7). Catalysed by 4-hydroxy-tetrahydrodipicolinate synthase: dapA_2 (VT85_20135).
(4) (2S,4S)-4-Hydroxy-2,3,4,5-tetrahydrodipicolinate <=> 2,3,4,5-Tetrahydrodipicolinate. 2,3,4,5-Tetrahydrodipicolinate + NAD+ + H2O <=> (2S,4S)-4-Hydroxy-2,3,4,5-tetrahydrodipicolinate + NADH + H+ (R04198, EC 1.17.1.8). Catalysed by 4-hydroxy-tetrahydrodipicolinate reductase: dapB (VT85_14765). Alternatively: 2,3,4,5-Tetrahydrodipicolinate + NADP+ + H2O <=> (2S,4S)-4-Hydroxy-2,3,4,5-tetrahydrodipicolinate + NADPH + H+ (R04199, EC 1.17.1.8). Catalysed by 4-hydroxy-tetrahydrodipicolinate reductase: dapB.
(5) 2,3,4,5-Tetrahydrodipicolinate <=> LL-2,6-Diaminoheptanedioate. LL-2,6-Diaminoheptanedioate + 2-Oxoglutarate <=> 2,3,4,5-Tetrahydrodipicolinate + L-Glutamate + H2O (R07613, EC 2.6.1.83). Catalysed by LL-diaminopimelate aminotransferase: dapL (VT85_02200).
(6) LL-2,6-Diaminoheptanedioate <=> meso-2,6-Diaminoheptanedioate (R02735, EC 5.1.1.7). Catalysed by diaminopimelate epimerase: dapF (VT85_06435).
(7) meso-2,6-Diaminoheptanedioate <=> L-Lysine. meso-2,6-Diaminoheptanedioate <=> L-Lysine + CO2 (R00451, EC 4.1.1.20). Catalysed by diaminopimelate decarboxylase: lysA (VT85_00400).

[Reaction sequence 3]
(1) Phosphoenolpyruvate + D-Erythrose 4-phosphate <=> 2-Dehydro-3-deoxy-D-arabino-heptonate 7-phosphate. Phosphoenolpyruvate + D-Erythrose 4-phosphate + H2O <=> 2-Dehydro-3-deoxy-D-arabino-heptonate 7-phosphate + Orthophosphate (R01826, EC 2.5.1.54). Catalysed by 3-deoxy-7-phosphoheptulonate synthase: aroF_1 (VT85_03265), aroF_3 (VT85_22980).
(2) 2-Dehydro-3-deoxy-D-arabino-heptonate 7-phosphate <=> 3-Dehydroquinate. 2-Dehydro-3-deoxy-D-arabino-heptonate 7-phosphate <=> 3-Dehydroquinate + Orthophosphate (R03083, EC 4.2.3.4). Catalysed by 3-dehydroquinate synthase: aroB (VT85_05070).
(3) 3-Dehydroquinate <=> 3-Dehydroshikimate. 3-Dehydroquinate <=> 3-Dehydroshikimate + H2O (R03084, EC 4.2.1.10). Catalysed by 3-dehydroquinate dehydratase / shikimate dehydrogenase: aroE (VT85_17135).
(4) 3-Dehydroshikimate <=> Shikimate. Shikimate + NADP+ <=> 3-Dehydroshikimate + NADPH + H+ (R02413, EC 1.1.1.25). Catalysed by 3-dehydroquinate dehydratase / shikimate dehydrogenase: aroE.
(5) Shikimate <=> Shikimate 3-phosphate. ATP + Shikimate <=> ADP + Shikimate 3-phosphate (R02412, EC 2.7.1.71). Catalysed by shikimate kinase: aroL (VT85_17130).
(6) Shikimate 3-phosphate <=> 5-O-(1-Carboxyvinyl)-3-phosphoshikimate. Phosphoenolpyruvate + Shikimate 3-phosphate <=> Orthophosphate + 5-O-(1-Carboxyvinyl)-3-phosphoshikimate (R03460, EC 2.5.1.19). Catalysed by 3-phosphoshikimate 1-carboxyvinyltransferase: aroA (VT85_20890).
(7) 5-O-(1-Carboxyvinyl)-3-phosphoshikimate <=> Chorismate. 5-O-(1-Carboxyvinyl)-3-phosphoshikimate <=> Chorismate + Orthophosphate (R01714, EC 4.2.3.5). Catalysed by chorismate synthase: aroF_2 (VT85_08460).

[Reaction sequence 4]
(1) D-Glucose 1-phosphate <=> ADP-glucose. ATP + D-Glucose 1-phosphate <=> Diphosphate + ADP-glucose (R00948, EC 2.7.7.27). Catalysed by glucose-1-phosphate adenylyltransferase: glgC_1 (VT85_00790), glgC_2 (VT85_16815).
(2) ADP-glucose <=> Amylose. ADP-glucose + Amylose <=> ADP + Amylose (R02421, EC 2.4.1.21). Catalysed by starch synthase: glgA_2 (VT85_21080).
(3) Amylose <=> Starch (R02110, EC 2.4.1.18). Catalysed by 1,4-alpha-glucan branching enzyme: glgB_1 (VT85_06190), glgB_2 (VT85_25640); 1,4-alpha-glucan branching enzyme: VT85_20100.
(4) Starch <=> Maltodextrin. Starch + n H2O <=> (n+1) Maltodextrin (R11261, EC 3.2.1.68). Catalysed by isoamylase: glgX_1 (VT85_07375), glgX_2 (VT85_17870).
(5) Maltodextrin <=> 1-alpha-D-[(1->4)-alpha-D-Glucosyl](n-1)-alpha-D-glucopyranoside (R01824, EC 5.4.99.15). Catalysed by (1->4)-alpha-D-glucan 1-alpha-D-glucosylmutase: treY (VT85_07380).
(6) 1-alpha-D-[(1->4)-alpha-D-Glucosyl](n-1)-alpha-D-glucopyranoside <=> alpha,alpha-Trehalose. 1-alpha-D-[(1->4)-alpha-D-Glucosyl](n-1)-alpha-D-glucopyranoside + H2O <=> alpha,alpha-Trehalose + Maltodextrin (R11256, EC 3.2.1.141). Catalysed by maltooligosyltrehalose trehalohydrolase: treZ (VT85_07390).

[Reaction sequence 5]
(1) Ammonia <=> L-Glutamine. ATP + L-Glutamate + Ammonia <=> ADP + Orthophosphate + L-Glutamine (R00253, EC 6.3.1.2). Catalysed by glutamine synthetase: glnA_1 (VT85_13800), glnA_2 (VT85_14730).
(2) L-Glutamine <=> Carbamoyl phosphate. 2 ATP + L-Glutamine + HCO3- + H2O <=> 2 ADP + Orthophosphate + L-Glutamate + Carbamoyl phosphate (R00575, EC 6.3.5.5). Catalysed by carbamoyl-phosphate synthase large subunit: carB (VT85_00015); carbamoyl-phosphate synthase small subunit: carA (VT85_04765).
(3) Carbamoyl phosphate <=> L-Citrulline. Carbamoyl phosphate + L-Ornithine <=> Orthophosphate + L-Citrulline (R01398, EC 2.1.3.3). Catalysed by ornithine carbamoyltransferase: argF (VT85_20280).
(4) L-Citrulline <=> N-(L-Arginino)succinate. ATP + L-Citrulline + L-Aspartate <=> AMP + Diphosphate + N-(L-Arginino)succinate (R01954, EC 6.3.4.5). Catalysed by argininosuccinate synthase: argG (VT85_00285).
(5) N-(L-Arginino)succinate <=> L-Arginine. N-(L-Arginino)succinate <=> Fumarate + L-Arginine (R01086, EC 4.3.2.1). Catalysed by argininosuccinate lyase: argH (VT85_00405).
(6) L-Arginine <=> CO2 + Ammonia. L-Arginine + 2 H2O <=> L-Ornithine + CO2 + 2 Ammonia (R13308, EC 3.5.3.27). Catalysed by arginine dihydrolase: VT85_06760.

[Reaction sequence 6]
(1) L-Valine <=> 3-Methyl-2-oxobutanoic acid. Reaction R01214 (ilvE_1, ilvE_2), as in step 5 of reaction sequence 1.
(2) 3-Methyl-2-oxobutanoic acid <=> 2-Dehydropantoate. 5,10-Methylenetetrahydrofolate + 3-Methyl-2-oxobutanoic acid + H2O <=> Tetrahydrofolate + 2-Dehydropantoate (R01226, EC 2.1.2.11). Catalysed by 3-methyl-2-oxobutanoate hydroxymethyltransferase: panB (VT85_19875).
(3) 2-Dehydropantoate <=> (R)-Pantoate. (R)-Pantoate + NADP+ <=> 2-Dehydropantoate + NADPH + H+ (R02472, EC 1.1.1.169). Catalysed by 2-dehydropantoate 2-reductase: VT85_09000.
(4) New starting compound: L-Aspartate <=> beta-Alanine. L-Aspartate <=> beta-Alanine + CO2 (R00489, EC 4.1.1.11). Catalysed by aspartate 1-decarboxylase: panD (VT85_16515).
(5) (R)-Pantoate + beta-Alanine <=> Pantothenate. ATP + (R)-Pantoate + beta-Alanine <=> AMP + Diphosphate + Pantothenate (R02473, EC 6.3.2.1). Catalysed by pantoate--beta-alanine ligase: panC (VT85_16510).

[Reaction sequence 7]
(1) 3-Methyl-2-oxobutanoic acid + Acetyl-CoA <=> alpha-Isopropylmalate. alpha-Isopropylmalate + CoA <=> Acetyl-CoA + 3-Methyl-2-oxobutanoic acid + H2O (R01213, EC 2.3.3.13). Catalysed by 2-isopropylmalate synthase: leuA_1 (VT85_08555), leuA_2 (VT85_13440).
(2) alpha-Isopropylmalate <=> (2R,3S)-3-Isopropylmalate. alpha-Isopropylmalate <=> 2-Isopropylmaleate + H2O (R03968, EC 4.2.1.33). Catalysed by 3-isopropylmalate/(R)-2-methylmalate dehydratase large subunit: leuC (VT85_19700); 3-isopropylmalate/(R)-2-methylmalate dehydratase small subunit: leuD1 (VT85_19705). Then: (2R,3S)-3-Isopropylmalate <=> 2-Isopropylmaleate + H2O (R04001, EC 4.2.1.33). Catalysed by 3-isopropylmalate/(R)-2-methylmalate dehydratase large subunit: leuC; 3-isopropylmalate/(R)-2-methylmalate dehydratase small subunit: leuD1.
(3) (2R,3S)-3-Isopropylmalate => 4-Methyl-2-oxopentanoate. (2R,3S)-3-Isopropylmalate + NAD+ <=> (2S)-2-Isopropyl-3-oxosuccinate + NADH + H+ (R04426, EC 1.1.1.85). Catalysed by 3-isopropylmalate dehydrogenase: leuB (VT85_21450). Then: 4-Methyl-2-oxopentanoate + CO2 <=> (2S)-2-Isopropyl-3-oxosuccinate (R01652). Non-enzymatic.

[Reaction sequence 8]
(1) D-Glucose 1-phosphate <=> dTDP-glucose. dTTP + D-Glucose 1-phosphate <=> Diphosphate + dTDP-glucose (R02328, EC 2.7.7.24). Catalysed by glucose-1-phosphate thymidylyltransferase: rmlA (VT85_25715).
(2) dTDP-glucose <=> dTDP-4-oxo-6-deoxy-D-glucose. dTDP-glucose <=> dTDP-4-oxo-6-deoxy-D-glucose + H2O (R06513, EC 4.2.1.46). Catalysed by dTDP-glucose 4,6-dehydratase: rfbB_1 (VT85_14750), rfbB_2 (VT85_25315).
(3) dTDP-4-oxo-6-deoxy-D-glucose <=> dTDP-4-dehydro-beta-L-rhamnose (R06514, EC 5.1.3.13). Catalysed by dTDP-4-dehydrorhamnose 3,5-epimerase: VT85_00450, rfbC (VT85_25665).
(4) dTDP-4-dehydro-beta-L-rhamnose <=> dTDP-L-rhamnose. dTDP-L-rhamnose + NADP+ <=> dTDP-4-dehydro-beta-L-rhamnose + NADPH + H+ (R02777, EC 1.1.1.133). Catalysed by dTDP-4-dehydrorhamnose reductase: rmlD_1 (VT85_04665), rmlD_2 (VT85_17050).

[Reaction sequence 9]
(1) L-Serine <=> O-Acetyl-L-serine. L-Serine + Acetyl-CoA <=> O-Acetyl-L-serine + CoA (R00586, EC 2.3.1.30). Catalysed by serine O-acetyltransferase: cysE (VT85_21575).
(2) O-Acetyl-L-serine + Hydrogen sulfide <=> L-Cysteine. O-Acetyl-L-serine + Hydrogen sulfide <=> L-Cysteine + Acetate (R00897, EC 2.5.1.47). Catalysed by cysteine synthase: cysK (VT85_00760), cysK1 (VT85_07750).

[Reaction sequence 10 (genes listed for only part of it)]
(1) 5-Phospho-alpha-D-ribose 1-diphosphate <=> 1-(5-Phospho-D-ribosyl)-ATP. 1-(5-Phospho-D-ribosyl)-ATP + Diphosphate <=> ATP + 5-Phospho-alpha-D-ribose 1-diphosphate (R01071, EC 2.4.2.17). Catalysed by ATP phosphoribosyltransferase: hisG (VT85_04005).
(2) 1-(5-Phospho-D-ribosyl)-ATP <=> Phosphoribosyl-AMP. 1-(5-Phospho-D-ribosyl)-ATP + H2O <=> Phosphoribosyl-AMP + Diphosphate (R04035, EC 3.6.1.31). Catalysed by phosphoribosyl-ATP pyrophosphohydrolase: hisE (VT85_19645).
(3) Phosphoribosyl-AMP <=> 5-(5-Phospho-D-ribosylaminoformimino)-1-(5-phosphoribosyl)-imidazole-4-carboxamide. Phosphoribosyl-AMP + H2O <=> 5-(5-Phospho-D-ribosylaminoformimino)-1-(5-phosphoribosyl)-imidazole-4-carboxamide (R04037, EC 3.5.4.19). Catalysed by phosphoribosyl-AMP cyclohydrolase: VT85_12520.
(4) 5-(5-Phospho-D-ribosylaminoformimino)-1-(5-phosphoribosyl)-imidazole-4-carboxamide <=> N-(5'-Phospho-D-1'-ribulosylformimino)-5-amino-1-(5''-phospho-D-ribosyl)-4-imidazolecarboxamide (R04640, EC 5.3.1.16). Catalysed by phosphoribosylformimino-5-aminoimidazole carboxamide ribotide isomerase: hisA_1 (VT85_05485), hisA_2 (VT85_17100).
(5) N-(5'-Phospho-D-1'-ribulosylformimino)-5-amino-1-(5''-phospho-D-ribosyl)-4-imidazolecarboxamide <=> D-erythro-1-(Imidazol-4-yl)glycerol 3-phosphate. N-(5'-Phospho-D-1'-ribulosylformimino)-5-amino-1-(5''-phospho-D-ribosyl)-4-imidazolecarboxamide + L-Glutamine <=> D-erythro-1-(Imidazol-4-yl)glycerol 3-phosphate + 1-(5'-Phosphoribosyl)-5-amino-4-imidazolecarboxamide + L-Glutamate (R04558, EC 4.3.2.10). Catalysed by imidazole glycerol-phosphate synthase subunit HisF: hisF (VT85_08520); imidazole glycerol-phosphate synthase subunit HisH: hisH1 (VT85_17110).
(6) D-erythro-1-(Imidazol-4-yl)glycerol 3-phosphate <=> 3-(Imidazol-4-yl)-2-oxopropyl phosphate. D-erythro-1-(Imidazol-4-yl)glycerol 3-phosphate <=> 3-(Imidazol-4-yl)-2-oxopropyl phosphate + H2O (R03457, EC 4.2.1.19). Catalysed by imidazoleglycerol-phosphate dehydratase: hisB (VT85_05680).
(7) 3-(Imidazol-4-yl)-2-oxopropyl phosphate <=> L-Histidinol phosphate. L-Histidinol phosphate + 2-Oxoglutarate <=> 3-(Imidazol-4-yl)-2-oxopropyl phosphate + L-Glutamate (R03243, EC 2.6.1.9). Catalysed by histidinol-phosphate aminotransferase: hisC (VT85_05675).
(8) L-Histidinol phosphate <=> L-Histidinol. Reaction R03013. No gene is listed for this step.
(9) L-Histidinol <=> L-Histidinal. L-Histidinol + NAD+ <=> L-Histidinal + NADH + H+ (R03012, EC 1.1.1.23). Catalysed by histidinol dehydrogenase: hisD (VT85_05665).
(10) L-Histidinal <=> L-Histidine. L-Histidinal + H2O + NAD+ <=> L-Histidine + NADH + H+ (R01163, EC 1.1.1.23). Catalysed by histidinol dehydrogenase: hisD.

[Reaction sequence 11 (genes listed for only part of it)]
(1) L-Glutamate <=> L-Glutamyl-tRNA(Glu). tRNA(Glu) + L-Glutamate + ATP <=> L-Glutamyl-tRNA(Glu) + Diphosphate + AMP (R05578, EC 6.1.1.17, 6.1.1.24). Catalysed by glutamyl-tRNA synthetase: gltX2 (VT85_05580), gltX (VT85_10880).
(2) L-Glutamyl-tRNA(Glu) <=> (S)-4-Amino-5-oxopentanoate. L-Glutamyl-tRNA(Glu) + NADPH + H+ <=> (S)-4-Amino-5-oxopentanoate + tRNA(Glu) + NADP+ (R04109, EC 1.2.1.70). Catalysed by glutamyl-tRNA reductase: hemA (VT85_00370).
(3) (S)-4-Amino-5-oxopentanoate <=> 5-Aminolevulinate. 5-Aminolevulinate <=> (S)-4-Amino-5-oxopentanoate (R02272, EC 5.4.3.8). Catalysed by glutamate-1-semialdehyde 2,1-aminomutase: hemL1 (VT85_16575), hemL (VT85_24280).
(4) 5-Aminolevulinate <=> Porphobilinogen. 2 5-Aminolevulinate <=> Porphobilinogen + 2 H2O (R00036, EC 4.2.1.24). Catalysed by porphobilinogen synthase: hemB (VT85_24275).
(5) Porphobilinogen <=> Hydroxymethylbilane. 4 Porphobilinogen + H2O <=> Hydroxymethylbilane + 4 Ammonia (R00084, EC 2.5.1.61). Catalysed by hydroxymethylbilane synthase: hemC (VT85_10845).
(6) Hydroxymethylbilane <=> Uroporphyrinogen III. Hydroxymethylbilane <=> Uroporphyrinogen III + H2O (R03165, EC 4.2.1.75). Catalysed by uroporphyrinogen-III synthase: VT85_04485; uroporphyrinogen III methyltransferase / synthase: nasF (VT85_13510).
(7) Uroporphyrinogen III <=> Coproporphyrinogen III. Uroporphyrinogen III <=> Coproporphyrinogen III + 4 CO2 (R03197, EC 4.1.1.37). Catalysed by uroporphyrinogen decarboxylase: hemE (VT85_19470).
(8) Coproporphyrinogen III <=> Protoporphyrinogen IX. Reaction R03220 or R06895. No gene is listed for this step.
(9) Protoporphyrinogen IX <=> Protoporphyrin. Protoporphyrinogen IX + 3 Oxygen <=> Protoporphyrin + 3 Hydrogen peroxide (R03222, EC 1.3.3.4). Catalysed by protoporphyrinogen/coproporphyrinogen III oxidase: hemY_1 (VT85_02290), hemY_2 (VT85_19465).
(10) Protoporphyrin <=> Heme. Protoporphyrin + Fe2+ <=> Heme + 2 H+ (R00310, EC 4.98.1.1). Catalysed by protoporphyrin/coproporphyrin ferrochelatase: hemH (VT85_03340).

[Reaction sequence 12 (genes listed for only part of it)]
(1) GTP <=> 2,5-Diamino-6-(5-phospho-D-ribosylamino)pyrimidin-4(3H)-one. GTP + 4 H2O <=> Formate + 2,5-Diamino-6-(5-phospho-D-ribosylamino)pyrimidin-4(3H)-one + 2 Orthophosphate (R00425, EC 3.5.4.25). Catalysed by 3,4-dihydroxy 2-butanone 4-phosphate synthase / GTP cyclohydrolase II: ribBA (VT85_24385).
(2) 2,5-Diamino-6-(5-phospho-D-ribosylamino)pyrimidin-4(3H)-one <=> 5-Amino-6-(5'-phosphoribosylamino)uracil. 2,5-Diamino-6-(5-phospho-D-ribosylamino)pyrimidin-4(3H)-one + H2O <=> 5-Amino-6-(5'-phosphoribosylamino)uracil + Ammonia (R03459, EC 3.5.4.26). Catalysed by diaminohydroxyphosphoribosylaminopyrimidine deaminase / 5-amino-6-(5-phosphoribosylamino)uracil reductase: ribD (VT85_18985).
(3) 5-Amino-6-(5'-phosphoribosylamino)uracil <=> 5-Amino-6-(5'-phospho-D-ribitylamino)uracil. 5-Amino-6-(5'-phospho-D-ribitylamino)uracil + NADP+ <=> 5-Amino-6-(5'-phosphoribosylamino)uracil + NADPH + H+ (R03458, EC 1.1.1.193). Catalysed by diaminohydroxyphosphoribosylaminopyrimidine deaminase / 5-amino-6-(5-phosphoribosylamino)uracil reductase: ribD.
(4) 5-Amino-6-(5'-phospho-D-ribitylamino)uracil <=> 5-Amino-6-(1-D-ribitylamino)uracil. Reaction R07280. No gene is listed for this step.
(5) New starting compound: D-Ribulose 5-phosphate <=> L-3,4-Dihydroxybutan-2-one 4-phosphate. D-Ribulose 5-phosphate <=> L-3,4-Dihydroxybutan-2-one 4-phosphate + Formate (R07281, EC 4.1.99.12). Catalysed by 3,4-dihydroxy 2-butanone 4-phosphate synthase / GTP cyclohydrolase II: ribBA.
(6) 5-Amino-6-(1-D-ribitylamino)uracil + L-3,4-Dihydroxybutan-2-one 4-phosphate <=> 6,7-Dimethyl-8-(D-ribityl)lumazine. 5-Amino-6-(1-D-ribitylamino)uracil + L-3,4-Dihydroxybutan-2-one 4-phosphate <=> 6,7-Dimethyl-8-(D-ribityl)lumazine + 2 H2O + Orthophosphate (R04457, EC 2.5.1.78). Catalysed by 6,7-dimethyl-8-ribityllumazine synthase: ribH (VT85_17915).
(7) 6,7-Dimethyl-8-(D-ribityl)lumazine <=> Riboflavin. 2 6,7-Dimethyl-8-(D-ribityl)lumazine <=> Riboflavin + 5-Amino-6-(1-D-ribitylamino)uracil (R00066, EC 2.5.1.9). Catalysed by riboflavin synthase: ribE (VT85_24925).
(8) Riboflavin <=> FMN. ATP + Riboflavin <=> ADP + FMN (R00549, EC 2.7.1.26). Catalysed by riboflavin kinase / FMN adenylyltransferase: ribF (VT85_04380).
(9) FMN <=> FAD. ATP + FMN <=> Diphosphate + FAD (R00161, EC 2.7.7.2). Catalysed by riboflavin kinase / FMN adenylyltransferase: ribF.

[Reaction sequence 13 (genes listed for only part of it)]
(1) D-Glyceraldehyde 3-phosphate + Pyruvate <=> 1-Deoxy-D-xylulose 5-phosphate. Pyruvate + D-Glyceraldehyde 3-phosphate <=> 1-Deoxy-D-xylulose 5-phosphate + CO2 (R05636, EC 2.2.1.7). Catalysed by 1-deoxy-D-xylulose-5-phosphate synthase: dxs (VT85_23295).
(2) 1-Deoxy-D-xylulose 5-phosphate <=> 2-C-Methyl-D-erythritol 4-phosphate. 2-C-Methyl-D-erythritol 4-phosphate + NADP+ <=> 1-Deoxy-D-xylulose 5-phosphate + NADPH + H+ (R05688, EC 1.1.1.267). Catalysed by 1-deoxy-D-xylulose-5-phosphate reductoisomerase: dxr (VT85_06660).
(3) 2-C-Methyl-D-erythritol 4-phosphate <=> 4-(Cytidine 5'-diphospho)-2-C-methyl-D-erythritol. 2-C-Methyl-D-erythritol 4-phosphate + CTP <=> 4-(Cytidine 5'-diphospho)-2-C-methyl-D-erythritol + Diphosphate (R05633, EC 2.7.7.60). Catalysed by 2-C-methyl-D-erythritol 4-phosphate cytidylyltransferase: ispD (VT85_14670).
(4) 4-(Cytidine 5'-diphospho)-2-C-methyl-D-erythritol <=> 2-Phospho-4-(cytidine 5'-diphospho)-2-C-methyl-D-erythritol. 4-(Cytidine 5'-diphospho)-2-C-methyl-D-erythritol + ATP <=> 2-Phospho-4-(cytidine 5'-diphospho)-2-C-methyl-D-erythritol + ADP (R05634, EC 2.7.1.148). Catalysed by 4-diphosphocytidyl-2-C-methyl-D-erythritol kinase: ispE (VT85_15635).
(5) 2-Phospho-4-(cytidine 5'-diphospho)-2-C-methyl-D-erythritol <=> 2-C-Methyl-D-erythritol 2,4-cyclodiphosphate. 2-Phospho-4-(cytidine 5'-diphospho)-2-C-methyl-D-erythritol <=> 2-C-Methyl-D-erythritol 2,4-cyclodiphosphate + CMP (R05637, EC 4.6.1.12). Catalysed by 2-C-methyl-D-erythritol 2,4-cyclodiphosphate synthase: ispF (VT85_14375).
(6) 2-C-Methyl-D-erythritol 2,4-cyclodiphosphate <=> 1-Hydroxy-2-methyl-2-butenyl 4-diphosphate. 2-C-Methyl-D-erythritol 2,4-cyclodiphosphate + 2 Reduced ferredoxin <=> 1-Hydroxy-2-methyl-2-butenyl 4-diphosphate + H2O + 2 Oxidized ferredoxin (R08689, EC 1.17.7.1). Catalysed by (E)-4-hydroxy-3-methylbut-2-enyl-diphosphate synthase: ispG (VT85_18180). Alternatively: 1-Hydroxy-2-methyl-2-butenyl 4-diphosphate + H2O + Oxidized flavodoxin <=> 2-C-Methyl-D-erythritol 2,4-cyclodiphosphate + Reduced flavodoxin (R10859, EC 1.17.7.3). Catalysed by (E)-4-hydroxy-3-methylbut-2-enyl-diphosphate synthase: ispG.
(7) 1-Hydroxy-2-methyl-2-butenyl 4-diphosphate <=> Isopentenyl diphosphate. 1-Hydroxy-2-methyl-2-butenyl 4-diphosphate + 2 Reduced ferredoxin + 2 H+ <=> Isopentenyl diphosphate + 2 Oxidized ferredoxin + H2O (R05884, EC 1.17.7.4). Catalysed by 4-hydroxy-3-methylbut-2-en-1-yl diphosphate reductase: ispH (VT85_05905).
(8) Isopentenyl diphosphate <=> Dimethylallyl diphosphate. Reaction R01123. No gene is listed for this step.

[Reaction sequence 14 (genes listed for only part of it)]
(1) L-Glutamyl-tRNA(Glu) <=> (S)-4-Amino-5-oxopentanoate. Reaction R04109 (hemA), as in step 2 of reaction sequence 11.
(2) (S)-4-Amino-5-oxopentanoate <=> 5-Aminolevulinate. Reaction R02272 (hemL1, hemL), as in step 3 of reaction sequence 11.
(3) 5-Aminolevulinate <=> Porphobilinogen. Reaction R00036 (hemB), as in step 4 of reaction sequence 11.
(4) Porphobilinogen <=> Hydroxymethylbilane. Reaction R00084 (hemC), as in step 5 of reaction sequence 11.
(5) Hydroxymethylbilane <=> Uroporphyrinogen III. Reaction R03165 (VT85_04485, nasF), as in step 6 of reaction sequence 11.
(6) Uroporphyrinogen III <=> Precorrin 2. 2 S-Adenosyl-L-methionine + Uroporphyrinogen III <=> 2 S-Adenosyl-L-homocysteine + Precorrin 2 (R03194, EC 2.1.1.107). Catalysed by uroporphyrinogen III methyltransferase / synthase: nasF.
(7) Precorrin 2 <=> Sirohydrochlorin. Reaction R03947. No gene is listed for this step.
(8) Sirohydrochlorin <=> Siroheme. Siroheme + 2 H+ <=> Fe2+ + Sirohydrochlorin (R02864, EC 4.99.1.4). Catalysed by sirohydrochlorin ferrochelatase: cbiX (VT85_14845).

[Reaction sequence 15]
(1) Chorismate <=> Anthranilate. Chorismate + Ammonia <=> Anthranilate + Pyruvate + H2O (R00985, EC 4.1.3.27). Catalysed by anthranilate synthase component I: trpE (VT85_05125). Alternatively: Chorismate + L-Glutamine <=> Anthranilate + Pyruvate + L-Glutamate (R00986, EC 4.1.3.27). Catalysed by anthranilate synthase component I: trpE.
(2) Anthranilate <=> N-(5-Phospho-D-ribosyl)anthranilate. N-(5-Phospho-D-ribosyl)anthranilate + Diphosphate <=> Anthranilate + 5-Phospho-alpha-D-ribose 1-diphosphate (R01073, EC 2.4.2.18). Catalysed by anthranilate phosphoribosyltransferase: trpD (VT85_18830).
(3) N-(5-Phospho-D-ribosyl)anthranilate <=> 1-(2-Carboxyphenylamino)-1-deoxy-D-ribulose 5-phosphate (R03509, EC 5.3.1.24). Catalysed by phosphoribosylanthranilate isomerase: trpF (VT85_01455).
(4) 1-(2-Carboxyphenylamino)-1-deoxy-D-ribulose 5-phosphate <=> Indoleglycerol phosphate. 1-(2-Carboxyphenylamino)-1-deoxy-D-ribulose 5-phosphate <=> Indoleglycerol phosphate + CO2 + H2O (R03508, EC 4.1.1.48). Catalysed by indole-3-glycerol phosphate synthase: trpC (VT85_10370).
(5) Indoleglycerol phosphate <=> L-Tryptophan. L-Serine + Indoleglycerol phosphate <=> L-Tryptophan + D-Glyceraldehyde 3-phosphate + H2O (R02722, EC 4.2.1.20). Catalysed by tryptophan synthase alpha chain: trpA (VT85_03680); tryptophan synthase beta chain: trpB (VT85_03685).

[Reaction sequence 16 (genes listed for only part of it)]
(1) L-Aspartate <=> 4-Phospho-L-aspartate. Reaction R00480 (lysC), as in step 1 of reaction sequence 2.
(2) 4-Phospho-L-aspartate <=> L-Aspartate 4-semialdehyde. Reaction R02291 (asd), as in step 2 of reaction sequence 2.
(3) L-Aspartate 4-semialdehyde <=> L-Homoserine. L-Homoserine + NAD+ <=> L-Aspartate 4-semialdehyde + NADH + H+ (R01773, EC 1.1.1.3). Catalysed by homoserine dehydrogenase: hom (VT85_13825). Alternatively: L-Homoserine + NADP+ <=> L-Aspartate 4-semialdehyde + NADPH + H+ (R01775, EC 1.1.1.3). Catalysed by homoserine dehydrogenase: hom.
(4) L-Homoserine <=> O-Phospho-L-homoserine. Reaction R01771. No gene is listed for this step.
(5) O-Phospho-L-homoserine <=> L-Threonine. O-Phospho-L-homoserine + H2O <=> L-Threonine + Orthophosphate (R01466, EC 4.2.3.1). Catalysed by threonine synthase: thrC_1 (VT85_14770), thrC_2 (VT85_19780).

[Reaction sequence 17 (genes listed for only part of it)]
(1) Acetyl-CoA + Oxaloacetate <=> Citrate. Citrate + CoA <=> Acetyl-CoA + H2O + Oxaloacetate (R00351, EC 2.3.3.1). Catalysed by citrate synthase: gltA2_1 (VT85_18790), gltA2_2 (VT85_20265).
(2) Citrate <=> cis-Aconitate. Citrate <=> cis-Aconitate + H2O (R01325, EC 4.2.1.3). Catalysed by aconitate hydratase: acnA (VT85_21020).
(3) cis-Aconitate <=> Isocitrate. Isocitrate <=> cis-Aconitate + H2O (R01900, EC 4.2.1.3). Catalysed by aconitate hydratase: acnA.
(4) Isocitrate <=> Glyoxylate. Reaction R00479. No gene is listed for this step.
(5) Acetyl-CoA + Glyoxylate => (S)-Malate. Reaction R00472 or R00473 then R10612. No gene is listed for this step.
(6) (S)-Malate <=> Oxaloacetate. (S)-Malate + NAD+ <=> Oxaloacetate + NADH + H+ (R00342, EC 1.1.1.37). Catalysed by malate dehydrogenase: mdh (VT85_01485).

[Reaction sequence 18]
(1) Dimethylallyl diphosphate + Isopentenyl diphosphate <=> Geranyl diphosphate. Dimethylallyl diphosphate + Isopentenyl diphosphate <=> Diphosphate + Geranyl diphosphate (R01658, EC 2.5.1.1). Catalysed by geranylgeranyl diphosphate synthase, type II: VT85_23290.
(2) Geranyl diphosphate + Isopentenyl diphosphate <=> trans,trans-Farnesyl diphosphate. Geranyl diphosphate + Isopentenyl diphosphate <=> Diphosphate + trans,trans-Farnesyl diphosphate (R02003, EC 2.5.1.10). Catalysed by geranylgeranyl diphosphate synthase, type II: VT85_23290.
(3) trans,trans-Farnesyl diphosphate + Isopentenyl diphosphate <=> Geranylgeranyl diphosphate. trans,trans-Farnesyl diphosphate + Isopentenyl diphosphate <=> Diphosphate + Geranylgeranyl diphosphate (R02061, EC 2.5.1.29). Catalysed by geranylgeranyl diphosphate synthase, type II: VT85_23290.

[Further reactions]
Geranylgeranyl diphosphate <=> Prephytoene diphosphate. 2 Geranylgeranyl diphosphate <=> Diphosphate + Prephytoene diphosphate (R02065, EC 2.5.1.32). Catalysed by 15-cis-phytoene synthase: crtB_1 (VT85_09155).
Prephytoene diphosphate <=> 15-cis-Phytoene. Prephytoene diphosphate <=> Diphosphate + 15-cis-Phytoene (R04218, EC 2.5.1.32). Catalysed by 15-cis-phytoene synthase: crtB_1.
Acetyl-CoA <=> Acetoacetyl-CoA. 2 Acetyl-CoA <=> CoA + Acetoacetyl-CoA (R00238, EC 2.3.1.9). Catalysed by acetyl-CoA C-acetyltransferase: thlA (VT85_26460).
trans-Anhydromevalonate 5-phosphate <=> Isopentenyl phosphate. trans-Anhydromevalonate 5-phosphate <=> Isopentenyl phosphate + CO2 (R12895, EC 4.1.1.126). Catalysed by flavin prenyltransferase: ubiX (VT85_04470).
(1R,6R)-6-Hydroxy-2-succinylcyclohexa-2,4-diene-1-carboxylate <=> 2-Succinylbenzoate. 2-Succinylbenzoate + H2O <=> (1R,6R)-6-Hydroxy-2-succinylcyclohexa-2,4-diene-1-carboxylate (R04031, EC 4.2.1.113). Catalysed by o-succinylbenzoate synthase: menC_1 (VT85_19040), menC_2 (VT85_24090).
2-Phosphoglycolate <=> Glycolate. 2-Phosphoglycolate + H2O <=> Glycolate + Orthophosphate (R01334, EC 3.1.3.18). Catalysed by phosphoglycolate phosphatase: gph (VT85_16945).
Glycolate + Oxygen <=> Glyoxylate + Hydrogen peroxide (R00475, EC 1.1.3.15). Catalysed by glycolate dehydrogenase FAD-linked subunit: VT85_19615; glycolate dehydrogenase FAD-binding subunit: VT85_19605; glycolate dehydrogenase iron-sulfur subunit: lutA_2 (VT85_19600).
Hydrogen peroxide <=> Oxygen. 2 Hydrogen peroxide <=> Oxygen + 2 H2O (R00009, EC 1.11.1.6). Catalysed by catalase: katE (VT85_09775).
Glyoxylate + L-Glutamate <=> 2-Oxoglutarate + Glycine. Glycine + 2-Oxoglutarate <=> Glyoxylate + L-Glutamate (R00372, EC 2.6.1.-). Catalysed by 2-aminoadipate transaminase: lysN (VT85_19375).
Glycine <=> L-Serine. 5,10-Methylenetetrahydrofolate + Glycine + H2O <=> Tetrahydrofolate + L-Serine (R00945, EC 2.1.2.1). Catalysed by glycine hydroxymethyltransferase: glyA (VT85_21275).
Hydroxypyruvate <=> D-Glycerate. D-Glycerate + NAD+ <=> Hydroxypyruvate + NADH + H+ (R01388, EC 1.1.1.29). Catalysed by glycerate dehydrogenase: hprA_2 (VT85_13880).
Glycine <=> Ammonia. Glycine + Tetrahydrofolate + NAD+ <=> 5,10-Methylenetetrahydrofolate + Ammonia + CO2 + NADH + H+ (R01221, EC 1.4.1.27). Catalysed by glycine cleavage system P protein (glycine dehydrogenase) subunit 1: gcvPA (VT85_18395); glycine cleavage system P protein (glycine dehydrogenase) subunit 2: gcvPB (VT85_18400); dihydrolipoyl dehydrogenase: lpd (VT85_09335), lpd3 (VT85_20990); glycine cleavage system T protein (aminomethyltransferase): gcvT_2 (VT85_18385); glycine cleavage system H protein: gcvH (VT85_18390).
L-Proline <=> L-Prolyl-[pcp]. L-Proline + Peptidyl-carrier protein + ATP <=> L-Prolyl-[pcp] + AMP + Diphosphate (R06746, EC 6.2.1.53). Catalysed by L-proline---[L-prolyl-carrier protein] ligase: tycC (VT85_23240).
L-Prolyl-[pcp] <=> Pyrrole-2-carbonyl-[pcp]. L-Prolyl-[pcp] + 2 Electron-transferring flavoprotein <=> Pyrrole-2-carbonyl-[pcp] + 2 Reduced electron-transferring flavoprotein (R06747, EC 1.3.8.14). Catalysed by L-prolyl-PCP dehydrogenase: acdA (VT85_13010).
Demethylmenaquinol <=> Menaquinol. Demethylmenaquinol + S-Adenosyl-L-methionine <=> Menaquinol + S-Adenosyl-L-homocysteine (R09736, EC 2.1.1.163). Catalysed by demethylmenaquinone methyltransferase / 2-methoxy-6-polyprenyl-1,4-benzoquinol methylase: ubiE_7 (VT85_20770).
4-Hydroxybenzoate + all-trans-Polyprenyl diphosphate <=> 4-Hydroxy-3-polyprenylbenzoate. all-trans-Polyprenyl diphosphate + 4-Hydroxybenzoate <=> 4-Hydroxy-3-polyprenylbenzoate + Diphosphate (R05000, EC 2.5.1.39). Catalysed by 4-hydroxybenzoate polyprenyltransferase: ubiA (VT85_20760).
4-Hydroxy-3-polyprenylbenzoate <=> 2-Polyprenylphenol. 2-Polyprenylphenol + CO2 <=> 4-Hydroxy-3-polyprenylbenzoate (R04985, EC 4.1.1.98). Catalysed by 4-hydroxy-3-polyprenylbenzoate decarboxylase: VT85_20325; flavin prenyltransferase: ubiX.
2-Methoxy-6-all-trans-polyprenyl-1,4-benzoquinol <=> 5-Methoxy-2-methyl-3-(all-trans-polyprenyl)benzene-1,4-diol. S-Adenosyl-L-methionine + 2-Methoxy-6-all-trans-polyprenyl-1,4-benzoquinol <=> S-Adenosyl-L-homocysteine + 5-Methoxy-2-methyl-3-(all-trans-polyprenyl)benzene-1,4-diol (R09737, EC 2.1.1.201). Catalysed by demethylmenaquinone methyltransferase / 2-methoxy-6-polyprenyl-1,4-benzoquinol methylase: ubiE_7.
D-Fructose 6-phosphate <=> D-Mannose 6-phosphate. D-Mannose 6-phosphate <=> D-Fructose 6-phosphate (R00772, EC 5.3.1.8). Catalysed by mannose-6-phosphate isomerase: yvyI (VT85_13835).
D-Mannose 6-phosphate <=> D-Mannose 1-phosphate (R01818, EC 5.4.2.8). Catalysed by phosphomannomutase: glmM (VT85_07460).
D-Mannose 1-phosphate <=> GDP-mannose. GTP + D-Mannose 1-phosphate <=> Diphosphate + GDP-mannose (R00885, EC 2.7.7.13). Catalysed by mannose-1-phosphate guanylyltransferase: algA (VT85_21980).
Anthraniloyl-CoA <=> 2-Methylquinolin-4-ol. Anthraniloyl-CoA + 2 Malonyl-CoA <=> 2-Methylquinolin-4-ol + 3 CO2 + 3 CoA (R12049, EC 2.3.1.-). Catalysed by acyl carrier protein: VT85_01395, acpP_1 (VT85_01770), VT85_15090, acpP_2 (VT85_18690), VT85_19345.
Indoleglycerol phosphate <=> Indole. Indoleglycerol phosphate <=> Indole + D-Glyceraldehyde 3-phosphate (R02340, EC 4.2.1.20). Catalysed by tryptophan synthase alpha chain: trpA; tryptophan synthase beta chain: trpB.
L-Methionine <=> S-Adenosyl-L-methionine. Orthophosphate + Diphosphate + S-Adenosyl-L-methionine <=> ATP + L-Methionine + H2O (R00177, EC 2.5.1.6). Catalysed by S-adenosylmethionine synthetase: metK (VT85_03035).
Chorismate <=> Prephenate (R01715, EC 5.4.99.5). Catalysed by chorismate mutase / prephenate dehydratase: pheA (VT85_16790).
Prephenate <=> Phenylpyruvate. Prephenate <=> Phenylpyruvate + H2O + CO2 (R01373, EC 4.2.1.51). Catalysed by chorismate mutase / prephenate dehydratase: pheA.
Phenylpyruvate <=> L-Phenylalanine. L-Phenylalanine + 2-Oxoglutarate <=> Phenylpyruvate + L-Glutamate (R00694, EC 2.6.1.1, 2.6.1.9). Catalysed by aspartate aminotransferase: VT85_11135; histidinol-phosphate aminotransferase: hisC.
Fe-coproporphyrin III <=> Heme. Fe-coproporphyrin III + 2 S-Adenosyl-L-methionine <=> Heme + 2 CO2 + 2 5'-Deoxyadenosine + 2 L-Methionine (R12002, EC 1.3.98.6). Catalysed by AdoMet-dependent heme synthase: VT85_02285.
Fe-coproporphyrin III <=> Heme. Fe-coproporphyrin III + 2 Hydrogen peroxide <=> Heme + 2 CO2 + 4 H2O (R11522, EC 1.3.98.5). Catalysed by hydrogen peroxide-dependent heme synthase: VT85_16120.
L-Arogenate <=> L-Phenylalanine. L-Arogenate <=> L-Phenylalanine + H2O + CO2 (R00691, EC 4.2.1.51). Catalysed by chorismate mutase / prephenate dehydratase: pheA.
L-Histidine => Hercynine. L-Histidine + 3 S-Adenosyl-L-methionine + H+ <=> Hercynine + 3 S-Adenosyl-L-homocysteine (R01169, EC 2.1.1.44). Catalysed by L-histidine Nalpha-methyltransferase: egtD (VT85_00255).
trans,trans-Farnesyl diphosphate <=> di-trans,poly-cis-Undecaprenyl diphosphate. trans,trans-Farnesyl diphosphate + 8 Isopentenyl diphosphate <=> di-trans,poly-cis-Undecaprenyl diphosphate + 8 Diphosphate (R06447, EC 2.5.1.31). Catalysed by undecaprenyl diphosphate synthase: uppS (VT85_04755).

This pathway is Biosynthesis of secondary metabolites - Planctomyces sp. SH-PL62.
KEGG pathway plh01110
Class: Pathway map
